Lactobacillus johnsonii strain UBA1154 (Tjmoutinho/Lactobacillus): genome-scale metabolic model of Lactobacillus johnsonii
File 33959.343.xml in the GitHub repository Tjmoutinho/Lactobacillus.

The model has 800 reactions, 866 metabolites and 333 genes. Metabolites by compartment: cytosol 773, extracellular 93.
The model file names no subsystems; reactions are grouped by the subsystem or pathway that their identifiers have in BiGG, VMH, KEGG or MetaCyc, so a group may be only a fragment of its pathway.

Subsystems (reactions, genes):
- Reactions with no subsystem: 237, 133
- Transport: 97, 66
- Exchange and demand reactions: 94, 0
- Purine metabolism: 35, 24
- Pyrimidine metabolism: 33, 26
- Glycolysis / Gluconeogenesis: 15, 21
- Porphyrin and chlorophyll metabolism: 15, 2
- Amino sugar and nucleotide sugar metabolism: 14, 12
- Pentose phosphate pathway: 13, 13
- Galactose metabolism: 11, 15
- Starch and sucrose metabolism: 9, 7
- Alanine, aspartate and glutamate metabolism: 9, 6
- Terpenoid backbone biosynthesis: 9, 9
- Peptidoglycan biosynthesis: 7, 4
- Glycerophospholipid metabolism: 7, 6
- Pyruvate metabolism: 7, 8
- Pentose and glucuronate interconversions: 7, 7
- One carbon pool by folate: 7, 5
- Nicotinate and nicotinamide metabolism: 7, 6
- Pantothenate and CoA biosynthesis: 6, 3
- Fatty acid elongation: 6, 1
- Anthocyanin biosynthesis: 6, 1
- Folate biosynthesis: 6, 2
- Thiamine metabolism: 6, 4
- Ubiquinone and other terpenoid-quinone biosynthesis: 6, 0
- Propanoate metabolism: 5, 7
- Glycine, serine and threonine metabolism: 5, 7
- Fructose and mannose metabolism: 5, 7
- Sphingolipid metabolism: 4, 3
- Cysteine and methionine metabolism: 4, 5
- Atrazine degradation: 4, 2
- Retinol metabolism: 4, 3
- Tyrosine metabolism: 4, 4
- Streptomycin biosynthesis: 3, 4
- Tryptophan metabolism: 3, 1
- Arginine and proline metabolism: 3, 2
- Carbon fixation in photosynthetic organisms: 3, 4
- Lysine biosynthesis: 3, 0
- Drug metabolism - cytochrome P450: 3, 2
- Glutathione metabolism: 3, 3
- Valine, leucine and isoleucine degradation: 3, 1
- D-Glutamine and D-glutamate metabolism: 3, 2
- Methane metabolism: 2, 4
- Taurine and hypotaurine metabolism: 2, 3
- Phenylalanine metabolism: 2, 2
- Fatty Acid Degradation: 2, 3
- Steroid biosynthesis: 2, 1
- Riboflavin metabolism: 2, 1
- Histidine metabolism: 2, 2
- Ether lipid metabolism: 2, 1
- superpathway of chorismate metabolism: 2, 1
- Chloroalkane and chloroalkene degradation: 2, 2
- Naphthalene degradation: 2, 2
- D-Alanine metabolism: 2, 2
- Carotenoid biosynthesis: 2, 2
- Glycosphingolipid biosynthesis - ganglio series: 2, 3
- Benzoate degradation: 2, 2
- Fatty acid biosynthesis: 2, 0
- (aminomethyl)phosphonate degradation: 1, 1
- beta-Alanine metabolism: 1, 1
- Phosphonate and phosphinate metabolism: 1, 1
- pyruvate fermentation to opines: 1, 1
- L-proline biosynthesis II (from arginine): 1, 3
- poly(ribitol phosphate) wall teichoic acid biosynthesis I (B. subtilis): 1, 1
- fructan biosynthesis: 1, 1
- glycerol degradation I: 1, 1
- Inositol phosphate metabolism: 1, 1
- Clavulanic acid biosynthesis: 1, 1
- Synthesis and degradation of ketone bodies: 1, 1
- succinoglycan biosynthesis: 1, 1
- Lysine degradation: 1, 0
- Flavone and flavonol biosynthesis: 1, 1
- rubber biosynthesis: 1, 1
- sophoraflavanone G biosynthesis: 1, 1
- heterolactic fermentation: 1, 1
- Citrate cycle (TCA cycle): 1, 1
- Lipopolysaccharide biosynthesis: 1, 1
- superpathway of methylglyoxal degradation: 1, 1
- aerobic respiration I (cytochrome c): 1, 1
- dibenzothiophene desulfurization: 1, 1
- lactose degradation II: 1, 1
- Cyanoamino acid metabolism: 1, 1
- ophiobolin F biosynthesis: 1, 1
- Metabolism of xenobiotics by cytochrome P450: 1, 2
- Ascorbate and aldarate metabolism: 1, 1
- Glycerolipid metabolism: 1, 2
- Drug metabolism - other enzymes: 1, 2
- C5-Branched dibasic acid metabolism: 1, 1
- sedoheptulose bisphosphate bypass: 1, 3
- Glyoxylate and dicarboxylate metabolism: 1, 2
- superpathway of pentose and pentitol degradation: 1, 1
- L-leucine degradation I: 1, 0
- enterobacterial common antigen biosynthesis: 1, 0
- L-isoleucine degradation I: 1, 0
- Vitamin B6 metabolism: 1, 0

Biomass reaction GramPositiveBiomass auto biomass: 41.2914 ATP + 0.00793966 NAD + 0.00793966 NADP + 0.00793966 CoA + 0.00793966 FAD + 0.00793966 Pyridoxal phosphate + 0.00793966 S-Adenosyl-L-methionine + 0.261005 L-Glutamate + 0.00793966 Heme + 0.00793966 Mn2+ + 0.409331 Glycine + 0.00793966 Zn2+ + 0.267561 L-Alanine + 0.0424026 GTP + 0.323695 L-Lysine + 0.148326 L-Aspartate + 0.00793966 GSH + 0.00793966 Sulfate + 0.193398 L-Arginine + 0.0261242 CTP + 0.261005 L-Glutamine + 0.216753 L-Serine + 0.00793966 TPP + 0.00793966 Cu2+ + 0.113498 L-Methionine + 0.0282247 UTP + 0.00793966 Ca2+ + 0.0544956 L-Tryptophan + 0.176189 L-Phenylalanine + 41.257 H+ + 0.11104 L-Tyrosine + 0.056954 L-Cysteine + 0.00793966 Tetrahydrofolate + 0.00793966 Cl- + 0.34746 L-Leucine + 0.0177017 dATP + 0.00793966 Putrescine + 0.0819482 L-Histidine + 0.161028 L-Proline + 0.148326 L-Asparagine + 0.00793966 Co2+ + 0.307716 L-Valine + 0.186842 L-Threonine + 0.00793966 Calomide + 0.00793966 10-Formyltetrahydrofolate + 0.00793966 K+ + 0.00793966 Riboflavin + 0.00917608 dGTP + 0.00793966 Mg + 0.00793966 Spermidine + 0.270429 L-Isoleucine + 0.00793966 5-Methyltetrahydrofolate + 0.00917608 dCTP + 0.0177017 TTP + 0.00793966 Siroheme + 0.00180606 Bactoprenyl diphosphate + 0.00793966 Fe2+ + 0.00793966 fe3 + 0.00180606 tcam + 0.00793966 ACP + 0.00793966 2-Demethylmenaquinone 8 + 0.00793966 Menaquinone 8 + 0.00858713 phosphatidylethanolamine dioctadecanoyl + 0.00858713 Phosphatidylglycerol dioctadecanoyl + 0.00793966 Ubiquinone-8 + 0.00180606 Peptidoglycan polymer (n subunits) + 0.00180606 glycerol teichoic acid (n=45), linked, unsubstituted + 0.00180606 glycerol teichoic acid (n=45), linked, D-ala substituted + 0.00180606 glycerol teichoic acid (n=45), linked, glucose substituted + 0.00858713 Diisoheptadecanoylphosphatidylethanolamine + 0.00858713 Dianteisoheptadecanoylphosphatidylethanolamine + 0.00858713 Diisoheptadecanoylphosphatidylglycerol + 0.00858713 Dianteisoheptadecanoylphosphatidylglycerol + 0.00180606 Stearoyllipoteichoic acid (n=24), linked, unsubstituted + 0.00180606 Isoheptadecanoyllipoteichoic acid (n=24), linked, unsubstituted + 0.00180606 Anteisoheptadecanoyllipoteichoic acid (n=24), linked, unsubstituted + 0.00180606 Stearoyllipoteichoic acid (n=24), linked, glucose substituted + 0.00180606 Isoheptadecanoyllipoteichoic acid (n=24), linked, glucose substituted + 0.00180606 Anteisoheptadecanoyllipoteichoic acid (n=24), linked, glucose substituted + 0.00180606 Stearoyllipoteichoic acid (n=24), linked, N-acetyl-D-glucosamine + 0.00180606 Isoheptadecanoyllipoteichoic acid (n=24), linked, N-acetyl-D-glucosamine + 0.00180606 Anteisoheptadecanoyllipoteichoic acid (n=24), linked, N-acetyl-D-glucosamine + 0.00180606 Stearoyllipoteichoic acid (n=24), linked, D-alanine substituted + 0.00180606 Isoheptadecanoyllipoteichoic acid (n=24), linked, D-alanine substituted + 0.00180606 Anteisoheptadecanoyllipoteichoic acid (n=24), linked, D-alanine substituted + 0.00858713 Stearoylcardiolipin (B. subtilis) + 0.00858713 Isoheptadecanoylcardiolipin (B. subtilis) + 0.00858713 Anteisoheptadecanoylcardiolipin (B. subtilis) + Protein biosynthesis + DNA replication + RNA transcription => 45.354 H2O + 41.257 ADP + 41.2491 Phosphate + 0.184902 PPi + 0.00793966 Dimethylbenzimidazole + 0.00793966 Cobinamide + Biomass + 0.00793966 apo-ACP + 0.00722423 Peptidoglycan polymer (n-1 subunits)